Pathway: Biosynthesis of cofactors - Azospirillum humicireducens (part 2 of 2)
KEGG pathway ahu01240
Organism: Azospirillum humicireducens (Prokaryotes > Bacteria > Alphaproteobacteria > Azospirillum)
Genes are placed on KEGG's reference pathway by orthology. The organism may not use every step.

## Ubiquinone biosynthesis, prokaryotes, chorismate (+ polyprenyl-PP) => ubiquinol (module M00117, partly present)
Step 5: 2-Polyprenyl-6-hydroxyphenol => 2-Polyprenyl-6-methoxyphenol. 2-Polyprenyl-6-hydroxyphenol + S-Adenosyl-L-methionine <=> 2-Polyprenyl-6-methoxyphenol + S-Adenosyl-L-homocysteine (R08769, EC 2.1.1.222). Catalysed by 2-polyprenyl-6-hydroxyphenyl methylase / 3-demethylubiquinone-9 3-methyltransferase: A6A40_11445.
Step 6: 2-Polyprenyl-6-methoxyphenol => 2-Methoxy-6-all-trans-polyprenyl-1,4-benzoquinol. 2-Polyprenyl-6-methoxyphenol + Oxygen <=> 2-Methoxy-6-all-trans-polyprenyl-1,4-benzoquinol + H2O (R12658, EC 1.14.13.-). Catalysed by 2-octaprenyl-6-methoxyphenol hydroxylase: A6A40_25435.
Step 7: 2-Methoxy-6-all-trans-polyprenyl-1,4-benzoquinol => 5-Methoxy-2-methyl-3-(all-trans-polyprenyl)benzene-1,4-diol. S-Adenosyl-L-methionine + 2-Methoxy-6-all-trans-polyprenyl-1,4-benzoquinol <=> S-Adenosyl-L-homocysteine + 5-Methoxy-2-methyl-3-(all-trans-polyprenyl)benzene-1,4-diol (R09737, EC 2.1.1.201). Catalysed by demethylmenaquinone methyltransferase / 2-methoxy-6-polyprenyl-1,4-benzoquinol methylase: ubiE (A6A40_00375).
Step 8: 5-Methoxy-2-methyl-3-(all-trans-polyprenyl)benzene-1,4-diol => 3-Demethylubiquinol. 5-Methoxy-2-methyl-3-(all-trans-polyprenyl)benzene-1,4-diol + Reduced acceptor + Oxygen <=> 3-Demethylubiquinol + Acceptor + H2O (R12067, EC 1.14.99.60). Catalysed by 3-demethoxyubiquinol 3-hydroxylase: A6A40_00935.
Step 9: 3-Demethylubiquinol => Ubiquinol. S-Adenosyl-L-methionine + 3-Demethylubiquinol <=> S-Adenosyl-L-homocysteine + Ubiquinol (R12657, EC 2.1.1.64). Catalysed by 2-polyprenyl-6-hydroxyphenyl methylase / 3-demethylubiquinone-9 3-methyltransferase: A6A40_11445.

## Tetrahydrofolate biosynthesis, mediated by ribA and trpF, GTP => THF (module M00840, partly present)
Step 1: GTP => 2,5-Diamino-6-(5-phospho-D-ribosylamino)pyrimidin-4(3H)-one. Reaction R00425 (ribA, ribB), as in step 1 of module M00125.
Step 2: 2,5-Diamino-6-(5-phospho-D-ribosylamino)pyrimidin-4(3H)-one => Dihydroneopterin phosphate. Reaction R11072. No gene is listed for this step.
Step 3: Dihydroneopterin phosphate => 7,8-Dihydroneopterin. Reaction R04621. No gene is listed for this step.
Step 4: 7,8-Dihydroneopterin => 6-(Hydroxymethyl)-7,8-dihydropterin. 7,8-Dihydroneopterin <=> Glycolaldehyde + 6-(Hydroxymethyl)-7,8-dihydropterin (R03504, EC 4.1.2.25). Catalysed by 7,8-dihydroneopterin aldolase/epimerase/oxygenase: A6A40_18515, A6A40_27015, A6A40_28805.
Step 5: 6-(Hydroxymethyl)-7,8-dihydropterin => 6-Hydroxymethyl-7,8-dihydropterin diphosphate. ATP + 6-(Hydroxymethyl)-7,8-dihydropterin <=> AMP + 6-Hydroxymethyl-7,8-dihydropterin diphosphate (R03503, EC 2.7.6.3). Catalysed by 2-amino-4-hydroxy-6-hydroxymethyldihydropteridine diphosphokinase: folK (A6A40_18140).
Step 6: From the product of step 4: 6-(Hydroxymethyl)-7,8-dihydropterin => Dihydropteroate. 6-(Hydroxymethyl)-7,8-dihydropterin + 4-Aminobenzoate <=> Dihydropteroate + H2O (R03066, EC 2.5.1.15). Catalysed by dihydropteroate synthase: folP (A6A40_12965).
Step 7: From the product of step 5: 6-Hydroxymethyl-7,8-dihydropterin diphosphate => Dihydropteroate. 6-Hydroxymethyl-7,8-dihydropterin diphosphate + 4-Aminobenzoate <=> Diphosphate + Dihydropteroate (R03067, EC 2.5.1.15). Catalysed by dihydropteroate synthase: folP.
Step 8: Dihydropteroate => Dihydrofolate. ATP + Dihydropteroate + L-Glutamate <=> ADP + Orthophosphate + Dihydrofolate (R02237, EC 6.3.2.12, 6.3.2.17). Catalysed by dihydrofolate synthase / folylpolyglutamate synthase: A6A40_11705.
Step 9: Dihydrofolate <=> Tetrahydrofolate. Tetrahydrofolate + NAD+ <=> Dihydrofolate + NADH + H+ (R00936, EC 1.5.1.3). Catalysed by dihydrofolate reductase: A6A40_12095. Alternatively: Tetrahydrofolate + NADP+ <=> Dihydrofolate + NADPH + H+ (R00939, EC 1.5.1.3). Catalysed by dihydrofolate reductase: A6A40_12095.

## Ubiquinone biosynthesis, O2-independent, prokaryotes, chorismate (+ polyprenyl-PP) => ubiquinol (module M00989, partly present)
Step 1: Chorismate <=> 4-Hydroxybenzoate. Reaction R01302. No gene is listed for this step.
Step 2: 4-Hydroxybenzoate + all-trans-Polyprenyl diphosphate => 4-Hydroxy-3-polyprenylbenzoate. Reaction R05000 (A6A40_02830), as in step 2 of module M00117.
Step 3: 4-Hydroxy-3-polyprenylbenzoate => 2-Polyprenylphenol. Reaction R04985 (A6A40_09380, A6A40_06030), as in step 3 of module M00117.
Step 4: 2-Polyprenylphenol => 2-Polyprenyl-6-hydroxyphenol. 2-Polyprenylphenol + Prephenate + Acceptor <=> 2-Polyprenyl-6-hydroxyphenol + Phenylpyruvate + CO2 + Reduced acceptor (R13439, EC 1.97.1.15). Catalysed by 2-(all-trans-polyprenyl)phenol 6-hydroxylase (prephenate) UbiU: A6A40_17895; 2-(all-trans-polyprenyl)phenol 6-hydroxylase (prephenate) UbiV: A6A40_17900.
Step 5: 2-Polyprenyl-6-hydroxyphenol => 2-Polyprenyl-6-methoxyphenol. Reaction R08769 (A6A40_11445), as in step 5 of module M00117.
Step 6: 2-Polyprenyl-6-methoxyphenol => 2-Methoxy-6-all-trans-polyprenyl-1,4-benzoquinol. 2-Polyprenyl-6-methoxyphenol + Prephenate + Acceptor <=> 2-Methoxy-6-all-trans-polyprenyl-1,4-benzoquinol + Phenylpyruvate + CO2 + Reduced acceptor (R13440, EC 1.97.1.15). Catalysed by 2-(all-trans-polyprenyl)phenol 6-hydroxylase (prephenate) UbiU: A6A40_17895; 2-(all-trans-polyprenyl)phenol 6-hydroxylase (prephenate) UbiV: A6A40_17900.
Step 7: 2-Methoxy-6-all-trans-polyprenyl-1,4-benzoquinol => 5-Methoxy-2-methyl-3-(all-trans-polyprenyl)benzene-1,4-diol. Reaction R09737 (ubiE), as in step 7 of module M00117.
Step 8: 5-Methoxy-2-methyl-3-(all-trans-polyprenyl)benzene-1,4-diol => 3-Demethylubiquinol. 5-Methoxy-2-methyl-3-(all-trans-polyprenyl)benzene-1,4-diol + Prephenate + Acceptor <=> 3-Demethylubiquinol + Phenylpyruvate + CO2 + Reduced acceptor (R13441, EC 1.97.1.15). Catalysed by 2-(all-trans-polyprenyl)phenol 6-hydroxylase (prephenate) UbiU: A6A40_17895; 2-(all-trans-polyprenyl)phenol 6-hydroxylase (prephenate) UbiV: A6A40_17900.
Step 9: 3-Demethylubiquinol => Ubiquinol. Reaction R12657 (A6A40_11445), as in step 9 of module M00117.

## De novo pyrimidine biosynthesis, glutamine (+ PRPP) => UMP (module M00051, partly present)
Step 1: L-Glutamine => Carbamoyl phosphate. 2 ATP + L-Glutamine + HCO3- + H2O <=> 2 ADP + Orthophosphate + L-Glutamate + Carbamoyl phosphate (R00575, EC 6.3.5.5). Catalysed by carbamoyl-phosphate synthase large subunit: A6A40_00540; carbamoyl-phosphate synthase small subunit: A6A40_03750.
Step 2: Carbamoyl phosphate => N-Carbamoyl-L-aspartate. Carbamoyl phosphate + L-Aspartate <=> Orthophosphate + N-Carbamoyl-L-aspartate (R01397, EC 2.1.3.2). Catalysed by aspartate carbamoyltransferase catalytic subunit: pyrB (A6A40_05495).
Step 3: N-Carbamoyl-L-aspartate => (S)-Dihydroorotate. (S)-Dihydroorotate + H2O <=> N-Carbamoyl-L-aspartate (R01993, EC 3.5.2.3). Catalysed by dihydroorotase: A6A40_05500, A6A40_08050.
Step 4: (S)-Dihydroorotate => Orotate. (S)-Dihydroorotate + Quinone <=> Orotate + Hydroquinone (R01868, EC 1.3.5.2). Catalysed by dihydroorotate dehydrogenase: A6A40_10240.
Step 5: Orotate + 5-Phospho-alpha-D-ribose 1-diphosphate => Orotidine 5'-phosphate. Orotidine 5'-phosphate + Diphosphate <=> Orotate + 5-Phospho-alpha-D-ribose 1-diphosphate (R01870, EC 2.4.2.10). Catalysed by orotate phosphoribosyltransferase: A6A40_02605.
Step 6: Orotidine 5'-phosphate => UMP. Orotidine 5'-phosphate <=> UMP + CO2 (R00965, EC 4.1.1.23). Catalysed by orotidine-5'-phosphate decarboxylase: A6A40_10825.

## NAD biosynthesis, tryptophan => quinolinate => NAD (module M00912, partly present)
Step 1: L-Tryptophan => L-Formylkynurenine. L-Tryptophan + Oxygen <=> L-Formylkynurenine (R00678, EC 1.13.11.11). Catalysed by tryptophan 2,3-dioxygenase: kynA (A6A40_16820).
Step 2: L-Formylkynurenine => L-Kynurenine. Reaction R01959. No gene is listed for this step.
Step 3: L-Kynurenine => 3-Hydroxy-L-kynurenine. Reaction R01960. No gene is listed for this step.
Step 4: 3-Hydroxy-L-kynurenine => 3-Hydroxyanthranilate. 3-Hydroxy-L-kynurenine + H2O <=> 3-Hydroxyanthranilate + L-Alanine (R02668, EC 3.7.1.3). Catalysed by kynureninase: kynU (A6A40_16825).
Step 5: 3-Hydroxyanthranilate => 2-Amino-3-carboxymuconate semialdehyde. Reaction R02665. No gene is listed for this step.
Step 6: 2-Amino-3-carboxymuconate semialdehyde => Quinolinate. Quinolinate + H2O <=> 2-Amino-3-carboxymuconate semialdehyde (R04293). Non-enzymatic.
Step 7: Quinolinate => Nicotinate D-ribonucleotide. Reaction R03348 (A6A40_26840), as in step 3 of module M00115.
Step 8: Nicotinate D-ribonucleotide => Deamino-NAD+. Reaction R03005 (A6A40_09545), as in step 4 of module M00115.
Step 9: Deamino-NAD+ => NAD+. Reaction R00189 (nadE), as in step 5 of module M00115. Alternatively: Reaction R00257 (A6A40_28015), as in step 5 of module M00115.

## Thiamine biosynthesis, prokaryotes, AIR (+ DXP/glycine) => TMP/TPP (module M00895, partly present)
Step 1: Sulfur-carrier protein => Adenylyl-[sulfur-carrier protein]. Reaction R07459. No gene is listed for this step.
Step 2: Adenylyl-[sulfur-carrier protein] => Thiocarboxy-[sulfur-carrier protein]. Reaction R07461. No gene is listed for this step.
Step 3: New starting compound: Glycine => Iminoglycine. Glycine + Oxygen <=> Iminoglycine + Hydrogen peroxide (R07463, EC 1.4.3.19). Catalysed by glycine oxidase: thiO (A6A40_01275).
Step 4: 1-Deoxy-D-xylulose 5-phosphate + Iminoglycine + Thiocarboxy-[sulfur-carrier protein] => 2-[(2R,5Z)-2-Carboxy-4-methylthiazol-5(2H)-ylidene]ethyl phosphate. 1-Deoxy-D-xylulose 5-phosphate + Iminoglycine + Thiocarboxy-[sulfur-carrier protein] <=> 2-[(2R,5Z)-2-Carboxy-4-methylthiazol-5(2H)-ylidene]ethyl phosphate + Sulfur-carrier protein + 2 H2O (R10247, EC 2.8.1.10). Catalysed by thiazole synthase: thiG (A6A40_01265).
Step 5: 2-[(2R,5Z)-2-Carboxy-4-methylthiazol-5(2H)-ylidene]ethyl phosphate => 2-(2-Carboxy-4-methylthiazol-5-yl)ethyl phosphate. Reaction R09977. No gene is listed for this step.
Step 6: New starting compound: Aminoimidazole ribotide => 4-Amino-2-methyl-5-(phosphooxymethyl)pyrimidine. Aminoimidazole ribotide + S-Adenosyl-L-methionine <=> 4-Amino-2-methyl-5-(phosphooxymethyl)pyrimidine + 5'-Deoxyadenosine + L-Methionine + Formate + CO (R03472, EC 4.1.99.17). Catalysed by phosphomethylpyrimidine synthase: A6A40_01585.
Step 7: 4-Amino-2-methyl-5-(phosphooxymethyl)pyrimidine => 4-Amino-5-hydroxymethyl-2-methylpyrimidine diphosphate. ATP + 4-Amino-2-methyl-5-(phosphooxymethyl)pyrimidine <=> ADP + 4-Amino-5-hydroxymethyl-2-methylpyrimidine diphosphate (R04509, EC 2.7.4.7). Catalysed by hydroxymethylpyrimidine/phosphomethylpyrimidine kinase: thiD (A6A40_12975).
Step 8: 4-Amino-5-hydroxymethyl-2-methylpyrimidine diphosphate + 2-(2-Carboxy-4-methylthiazol-5-yl)ethyl phosphate => Thiamin monophosphate. 4-Amino-5-hydroxymethyl-2-methylpyrimidine diphosphate + 2-(2-Carboxy-4-methylthiazol-5-yl)ethyl phosphate <=> Thiamin monophosphate + Diphosphate + CO2 (R10712, EC 2.5.1.3). Catalysed by thiamine-phosphate pyrophosphorylase: thiE (A6A40_03325), A6A40_21710.
Step 9: Thiamin monophosphate => Thiamin diphosphate. ATP + Thiamin monophosphate <=> ADP + Thiamin diphosphate (R00617, EC 2.7.4.16). Catalysed by thiamine-monophosphate kinase: thiL (A6A40_03590).

## Pyridoxal phosphate biosynthesis, erythrose-4P => pyridoxal-P (module M00124, partly present)
Step 1: D-Erythrose 4-phosphate <=> 4-Phospho-D-erythronate. Reaction R01825. No gene is listed for this step.
Step 2: 4-Phospho-D-erythronate <=> 2-Oxo-3-hydroxy-4-phosphobutanoate. Reaction R04210. No gene is listed for this step.
Step 3: 2-Oxo-3-hydroxy-4-phosphobutanoate <=> O-Phospho-4-hydroxy-L-threonine. O-Phospho-4-hydroxy-L-threonine + 2-Oxoglutarate <=> 2-Oxo-3-hydroxy-4-phosphobutanoate + L-Glutamate (R05085, EC 2.6.1.52). Catalysed by phosphoserine aminotransferase: A6A40_29635.
Step 4: O-Phospho-4-hydroxy-L-threonine => 2-Amino-3-oxo-4-phosphonooxybutyrate. O-Phospho-4-hydroxy-L-threonine + NAD+ <=> 2-Amino-3-oxo-4-phosphonooxybutyrate + NADH + H+ (R05681, EC 1.1.1.262). Catalysed by 4-hydroxythreonine-4-phosphate dehydrogenase: A6A40_06445.
Step 5: 2-Amino-3-oxo-4-phosphonooxybutyrate => 3-Amino-2-oxopropyl phosphate. 2-Amino-3-oxo-4-phosphonooxybutyrate <=> 3-Amino-2-oxopropyl phosphate + CO2 (R07406, EC 1.1.1.262). Catalysed by 4-hydroxythreonine-4-phosphate dehydrogenase: A6A40_06445.
Step 6: 3-Amino-2-oxopropyl phosphate => Pyridoxine phosphate. 3-Amino-2-oxopropyl phosphate + 1-Deoxy-D-xylulose 5-phosphate <=> Pyridoxine phosphate + Orthophosphate + 2 H2O (R05838, EC 2.6.99.2). Catalysed by pyridoxine 5-phosphate synthase: A6A40_06425.
Step 7: Pyridoxine phosphate => Pyridoxal phosphate. Pyridoxine phosphate + Oxygen <=> Hydrogen peroxide + Pyridoxal phosphate (R00278, EC 1.4.3.5). Catalysed by pyridoxamine 5'-phosphate oxidase: pdxH (A6A40_03485).

## Pantothenate biosynthesis, valine/L-aspartate => pantothenate (module M00119, partly present)
Step 1: L-Valine <=> 3-Methyl-2-oxobutanoic acid. L-Valine + 2-Oxoglutarate <=> 3-Methyl-2-oxobutanoic acid + L-Glutamate (R01214, EC 2.6.1.42). Catalysed by branched-chain amino acid aminotransferase: A6A40_11205, A6A40_19075, A6A40_28125.
Step 2: 3-Methyl-2-oxobutanoic acid => 2-Dehydropantoate. 5,10-Methylenetetrahydrofolate + 3-Methyl-2-oxobutanoic acid + H2O <=> Tetrahydrofolate + 2-Dehydropantoate (R01226, EC 2.1.2.11). Catalysed by 3-methyl-2-oxobutanoate hydroxymethyltransferase: panB (A6A40_07780).
Step 3: 2-Dehydropantoate => (R)-Pantoate. (R)-Pantoate + NADP+ <=> 2-Dehydropantoate + NADPH + H+ (R02472, EC 1.1.1.169). Catalysed by 2-dehydropantoate 2-reductase: A6A40_21650, A6A40_27930.
Step 4: New starting compound: L-Aspartate => beta-Alanine. Reaction R00489. No gene is listed for this step.
Step 5: (R)-Pantoate + beta-Alanine => Pantothenate. ATP + (R)-Pantoate + beta-Alanine <=> AMP + Diphosphate + Pantothenate (R02473, EC 6.3.2.1). Catalysed by pantoate--beta-alanine ligase: A6A40_20855.

## Methanofuran biosynthesis (module M00935, partly present)
Step 1: D-Glyceraldehyde 3-phosphate => (5-Formylfuran-3-yl)methyl phosphate. (5-Formylfuran-3-yl)methyl phosphate + Orthophosphate + 2 H2O <=> 2 D-Glyceraldehyde 3-phosphate (R10935, EC 4.2.3.153). Catalysed by (5-formylfuran-3-yl)methyl phosphate synthase: A6A40_18540, A6A40_28790.
Step 2: (5-Formylfuran-3-yl)methyl phosphate => [5-(Aminomethyl)furan-3-yl]methyl phosphate. Reaction R11038. No gene is listed for this step.
Step 3: [5-(Aminomethyl)furan-3-yl]methyl phosphate => [5-(Aminomethyl)furan-3-yl]methyl diphosphate. [5-(Aminomethyl)furan-3-yl]methyl phosphate + ATP <=> [5-(Aminomethyl)furan-3-yl]methyl diphosphate + ADP (R11039, EC 2.7.4.31). Catalysed by 5-(aminomethyl)-3-furanmethanol phosphate kinase: A6A40_18520.
Step 4: New starting compound: L-Tyrosine => Tyramine. Reaction R00736. No gene is listed for this step.
Step 5: Tyramine => gamma-Glutamyltyramine. ATP + Tyramine + L-Glutamate <=> ADP + Orthophosphate + gamma-Glutamyltyramine (R10902, EC 6.3.4.24). Catalysed by tyramine---L-glutamate ligase: A6A40_18445.
Step 6: [5-(Aminomethyl)furan-3-yl]methyl diphosphate + gamma-Glutamyltyramine => (4-{4-[2-(gamma-L-Glutamylamino)ethyl]phenoxymethyl}furan-2-yl)methanamine. [5-(Aminomethyl)furan-3-yl]methyl diphosphate + gamma-Glutamyltyramine <=> (4-{4-[2-(gamma-L-Glutamylamino)ethyl]phenoxymethyl}furan-2-yl)methanamine + Diphosphate (R11040, EC 2.5.1.131). Catalysed by (4-(4-[2-(gamma-L-glutamylamino)ethyl]phenoxymethyl)furan-2-yl)methanamine synthase: A6A40_18440.

## C1-unit interconversion, prokaryotes (module M00140, partly present)
Step 1: Tetrahydrofolate => 5,10-Methylenetetrahydrofolate. 5,10-Methylenetetrahydrofolate + Glycine + H2O <=> Tetrahydrofolate + L-Serine (R00945, EC 2.1.2.1). Catalysed by glycine hydroxymethyltransferase: glyA (A6A40_03570).
Step 2: 5,10-Methylenetetrahydrofolate <=> 5,10-Methenyltetrahydrofolate. 5,10-Methylenetetrahydrofolate + NADP+ <=> 5,10-Methenyltetrahydrofolate + NADPH (R01220, EC 1.5.1.5). Catalysed by methylenetetrahydrofolate dehydrogenase (NADP+) / methenyltetrahydrofolate cyclohydrolase: A6A40_11635.
Step 3: 5,10-Methenyltetrahydrofolate <=> 10-Formyltetrahydrofolate. 5,10-Methenyltetrahydrofolate + H2O <=> 10-Formyltetrahydrofolate + H+ (R01655, EC 3.5.4.9). Catalysed by methylenetetrahydrofolate dehydrogenase (NADP+) / methenyltetrahydrofolate cyclohydrolase: A6A40_11635.
Step 4: 10-Formyltetrahydrofolate => Tetrahydrofolate. Reaction R00943. No gene is listed for this step.

## Further reactions
* Demethylmenaquinol => Menaquinol. Demethylmenaquinol + S-Adenosyl-L-methionine <=> Menaquinol + S-Adenosyl-L-homocysteine (R09736, EC 2.1.1.163). Catalysed by demethylmenaquinone methyltransferase / 2-methoxy-6-polyprenyl-1,4-benzoquinol methylase: ubiE.
* Coproporphyrin III => Fe-coproporphyrin III. Fe-coproporphyrin III + 2 H+ <=> Coproporphyrin III + Fe2+ (R11329, EC 4.99.1.9). Catalysed by protoporphyrin/coproporphyrin ferrochelatase: hemH.
* Glycine => 5-Aminolevulinate. Succinyl-CoA + Glycine <=> 5-Aminolevulinate + CoA + CO2 (R00830, EC 2.3.1.37). Catalysed by 5-aminolevulinate synthase: hemA (A6A40_10805).
* D-Glucose 1-phosphate => UDP-glucose. UTP + D-Glucose 1-phosphate <=> Diphosphate + UDP-glucose (R00289, EC 2.7.7.9). Catalysed by UTP--glucose-1-phosphate uridylyltransferase: galU (A6A40_26290).
* UDP-glucose => UDP-glucuronate. UDP-glucose + H2O + 2 NAD+ <=> UDP-glucuronate + 2 NADH + 2 H+ (R00286, EC 1.1.1.22). Catalysed by UDPglucose 6-dehydrogenase: A6A40_24180, A6A40_26295.
* 3-Aminopropanal => beta-Alanine. 3-Aminopropanal + NAD+ + H2O <=> beta-Alanine + NADH + H+ (R00904, EC 1.2.1.3). Catalysed by aldehyde dehydrogenase (NAD+): A6A40_18605, A6A40_22765.
* Chorismate => 4-Amino-4-deoxychorismate. Chorismate + L-Glutamine <=> 4-Amino-4-deoxychorismate + L-Glutamate (R01716, EC 2.6.1.85). Catalysed by para-aminobenzoate synthetase component I: pabB (A6A40_18425), pabB (A6A40_28130).
* Phylloquinone => Phylloquinol. Phylloquinone + NADH + H+ <=> Phylloquinol + NAD+ (R03816, EC 1.6.5.2). Catalysed by NAD(P)H dehydrogenase (quinone): A6A40_28280.
* Heme => Heme O. Heme + H2O + trans,trans-Farnesyl diphosphate <=> Heme O + Diphosphate (R07411, EC 2.5.1.141). Catalysed by heme o synthase: A6A40_06205.
* Heme O => Heme A. Heme O + H2O + 2 Acceptor <=> Heme A + 2 Reduced acceptor (R07412, EC 1.17.99.9). Catalysed by heme a synthase: A6A40_10715.
* GTP => 7,8-Dihydroneopterin 3'-triphosphate. GTP + H2O <=> 7,8-Dihydroneopterin 3'-triphosphate + Formate (R00424, EC 3.5.4.16). Catalysed by GTP cyclohydrolase IA: folE (A6A40_12420).
* 4-Methyl-5-(2-phosphooxyethyl)thiazole + 4-Amino-5-hydroxymethyl-2-methylpyrimidine diphosphate => Thiamin monophosphate. 4-Amino-5-hydroxymethyl-2-methylpyrimidine diphosphate + 4-Methyl-5-(2-phosphooxyethyl)thiazole <=> Diphosphate + Thiamin monophosphate (R03223, EC 2.5.1.3). Catalysed by thiamine-phosphate pyrophosphorylase: thiE, A6A40_21710.
* Menaquinone => Menaquinol. Menaquinone + H+ + NADH <=> Menaquinol + NAD+ (R02964, EC 1.6.5.2). Catalysed by NAD(P)H dehydrogenase (quinone): A6A40_28280.
* NAD+ => NADP+. ATP + NAD+ <=> ADP + NADP+ (R00104, EC 2.7.1.23). Catalysed by NAD+ kinase: A6A40_02465.
* Dihydrofolate <=> Folate. Dihydrofolate + NAD+ <=> Folate + NADH + H+ (R02235, EC 1.5.1.3). Catalysed by dihydrofolate reductase: A6A40_12095.
* Folate => Tetrahydrofolate. Tetrahydrofolate + 2 NAD+ <=> Folate + 2 NADH + 2 H+ (R00937, EC 1.5.1.3). Catalysed by dihydrofolate reductase: A6A40_12095.
* Tetrahydrofolate <=> THF-L-glutamate. ATP + Tetrahydrofolate + L-Glutamate <=> ADP + Orthophosphate + THF-L-glutamate (R00942, EC 6.3.2.17). Catalysed by dihydrofolate synthase / folylpolyglutamate synthase: A6A40_11705.
* Folate => Tetrahydrofolate. Tetrahydrofolate + 2 NADP+ <=> Folate + 2 NADPH + 2 H+ (R00940, EC 1.5.1.3). Catalysed by dihydrofolate reductase: A6A40_12095.
* Dihydrofolate <=> Folate. Dihydrofolate + NADP+ <=> Folate + NADPH + H+ (R02236, EC 1.5.1.3). Catalysed by dihydrofolate reductase: A6A40_12095.
* UDP-glucuronate <=> UDP-D-galacturonate (R01385, EC 5.1.3.6). Catalysed by UDP-glucuronate 4-epimerase: A6A40_08860.
* Thiamine => 5-(2-Hydroxyethyl)-4-methylthiazole + 4-Amino-5-hydroxymethyl-2-methylpyrimidine. Thiamine + H2O <=> 4-Amino-5-hydroxymethyl-2-methylpyrimidine + 5-(2-Hydroxyethyl)-4-methylthiazole + H+ (R02133, EC 3.5.99.2). Catalysed by thiaminase (transcriptional activator TenA): tenA (A6A40_27200).
* 4-Amino-5-hydroxymethyl-2-methylpyrimidine => 4-Amino-2-methyl-5-(phosphooxymethyl)pyrimidine. ATP + 4-Amino-5-hydroxymethyl-2-methylpyrimidine <=> ADP + 4-Amino-2-methyl-5-(phosphooxymethyl)pyrimidine (R03471, EC 2.7.1.49). Catalysed by hydroxymethylpyrimidine/phosphomethylpyrimidine kinase: thiD.
* Enzyme N6-(dihydrolipoyl)lysine <=> Enzyme N6-(lipoyl)lysine. Enzyme N6-(dihydrolipoyl)lysine + NAD+ <=> Enzyme N6-(lipoyl)lysine + NADH + H+ (R07618, EC 1.8.1.4). Catalysed by dihydrolipoyl dehydrogenase: A6A40_10385.
* Pyridoxal <=> Pyridoxal phosphate. ATP + Pyridoxal <=> ADP + Pyridoxal phosphate (R00174, EC 2.7.1.35). Catalysed by pyridoxine kinase: A6A40_03005.
* L-Methionine => S-Adenosyl-L-methionine. Orthophosphate + Diphosphate + S-Adenosyl-L-methionine <=> ATP + L-Methionine + H2O (R00177, EC 2.5.1.6). Catalysed by S-adenosylmethionine synthetase: A6A40_12375.
* Nicotinate => Nicotinate D-ribonucleotide. Nicotinate D-ribonucleotide + Diphosphate + ADP + Orthophosphate <=> Nicotinate + 5-Phospho-alpha-D-ribose 1-diphosphate + ATP + H2O + H+ (R01724, EC 6.3.4.21). Catalysed by nicotinate phosphoribosyltransferase: A6A40_20815.
* Cob(I)alamin => Cobamide coenzyme. ATP + Cob(I)alamin <=> Triphosphate + Cobamide coenzyme (R01492, EC 2.5.1.17). Catalysed by cob(I)alamin adenosyltransferase: A6A40_13935; cob(I)alamin adenosyltransferase: cobO.
* Pyridoxine <=> Pyridoxine phosphate. ATP + Pyridoxine <=> ADP + Pyridoxine phosphate (R01909, EC 2.7.1.35). Catalysed by pyridoxine kinase: A6A40_03005.
* 3-(4-Hydroxyphenyl)pyruvate => Homogentisate. 3-(4-Hydroxyphenyl)pyruvate + Oxygen <=> Homogentisate + CO2 (R02521, EC 1.13.11.27). Catalysed by 4-hydroxyphenylpyruvate dioxygenase: hppD (A6A40_27280).
* 5,6,7,8-Tetrahydromethanopterin => Tetrahydrosarcinapterin. ATP + 5,6,7,8-Tetrahydromethanopterin + L-Glutamate <=> ADP + Orthophosphate + Tetrahydrosarcinapterin (R09594, EC 6.3.2.33). Catalysed by tetrahydromethanopterin:alpha-L-glutamate ligase: A6A40_18465, A6A40_28850.
* L-Cysteine => [Enzyme]-S-sulfanylcysteine. [Enzyme]-cysteine + L-Cysteine <=> [Enzyme]-S-sulfanylcysteine + L-Alanine (R07460, EC 2.8.1.7). Catalysed by cysteine desulfurase: nifS (A6A40_02230), A6A40_08145, A6A40_09080, A6A40_28045.
* Reduced FMN => Dimethylbenzimidazole. Reduced FMN + Oxygen <=> Dimethylbenzimidazole + D-Erythrose 4-phosphate + H2O (R09083, EC 1.13.11.79). Catalysed by 5,6-dimethylbenzimidazole synthase: bluB (A6A40_26580).
* 7,8-Dihydromethanopterin => 5,6,7,8-Tetrahydromethanopterin. 5,6,7,8-Tetrahydromethanopterin + Acceptor <=> 7,8-Dihydromethanopterin + Reduced acceptor (R10802, EC 1.5.99.15). Catalysed by dihydromethanopterin reductase (acceptor): A6A40_18525.
* 7,8-Dihydrobiopterin => Tetrahydrobiopterin. Tetrahydrobiopterin + NADP+ <=> 7,8-Dihydrobiopterin + NADPH + H+ (R11765, EC 1.5.1.3). Catalysed by dihydrofolate reductase: A6A40_12095.
* THF-polyglutamate <=> THF-polyglutamate. ATP + THF-polyglutamate(n) + L-Glutamate <=> ADP + Orthophosphate + THF-polyglutamate(n+1) (R04241, EC 6.3.2.17). Catalysed by dihydrofolate synthase / folylpolyglutamate synthase: A6A40_11705.

## Other genes on the map
* A6A40_17890: hypothetical protein [K24843]

## Modules complete in this genome
* Adenine ribonucleotide biosynthesis, IMP => ADP,ATP (M00049)
* Pyrimidine ribonucleotide biosynthesis, UMP => UDP/UTP,CDP/CTP (M00052)
* NAD biosynthesis, aspartate => quinolinate => NAD (M00115)
* Glutathione biosynthesis, glutamate => glutathione (M00118)
* Coenzyme A biosynthesis, pantothenate => CoA (M00120)
* Cobalamin biosynthesis, cobyrinate a,c-diamide => cobalamin (M00122)
* Lipoic acid biosynthesis, plants and bacteria, octanoyl-ACP => dihydrolipoyl-E2/H (M00881)
* Molybdenum cofactor biosynthesis, GTP => molybdenum cofactor (M00880)
